One subsystem of iCN718 strain model 470.2673, a genome-scale metabolic model of Acinetobacter baumannii strain 470.2673: 15 reactions and 40 genes.

1. Butanol synthase, EC 1.1.1, 1.1.1.-
   Butanal C4H8O + H+ + Nicotinamide adenine dinucleotide - reduced <=> 1-Butanol + Nicotinamide adenine dinucleotide  (cytosol)
   Genes: ABAYE0043 or ABAYE0109 or ABAYE0479 or ABAYE1356 or ABAYE2589 or ABAYE2607 or ABAYE2613 or ABAYE2845 or ABAYE3187 or ABAYE3378

2. Aminobutyraldehyde dehydrogenase, EC 1.2.1.-, 1.2.1.19, 1.2.1.3
   4-Aminobutanal + H2O + Nicotinamide adenine dinucleotide => 4-Aminobutanoate + 2 H+ + Nicotinamide adenine dinucleotide - reduced  (cytosol)
   Genes: ABAYE1028 or ABAYE1460 or ABAYE2333 or ABAYE2837

3. 4-aminobutyrate transaminase, EC 2.6.1.19
   4-Aminobutanoate + 2-Oxoglutarate <=> L-Glutamate + Succinic semialdehyde  (cytosol)
   Genes: ABAYE0209

4. Succinate-semialdehyde dehydrogenase (NAD), EC 1.2.1.16, 1.2.1.24
   H2O + Nicotinamide adenine dinucleotide + Succinic semialdehyde => 2 H+ + Nicotinamide adenine dinucleotide - reduced + Succinate  (cytosol)
   Genes: gabD [ABAYE0210] or gabD [ABAYE2329] or gabD [ABAYE2958]

5. 3-oxoacid CoA-transferase (Succinyl-CoA: acetoacetate), EC 2.8.3.5
   Acetoacetate + Succinyl-CoA <=> Acetoacetyl-CoA + Succinate  (cytosol)
   Genes: ABAYE1913 and ABAYE1914

6. 3-hydroxyacyl-CoA dehydrogenase (acetoacetyl-CoA), EC 1.1.1.35
   Acetoacetyl-CoA + H+ + Nicotinamide adenine dinucleotide - reduced <=> (S)-3-Hydroxybutanoyl-CoA + Nicotinamide adenine dinucleotide  (cytosol)
   Genes: ABAYE1411 or ABAYE2460 or ABAYE3470

7. 3-Hydroxybutanoyl-CoA:NADP+ oxidoreductase, EC 1.1.1.157, 1.1.1.35
   Acetoacetyl-CoA + H+ + Nicotinamide adenine dinucleotide phosphate - reduced <=> (S)-3-Hydroxybutanoyl-CoA + Nicotinamide adenine dinucleotide phosphate  (cytosol)
   Genes: ABAYE2306 or ABAYE2368

8. 3 hydroxyacyl CoA dehydratase  3 hydroxybutanoyl CoA
   (S)-3-Hydroxybutanoyl-CoA <=> (R)-3-Hydroxybutyryl-CoA  (cytosol)
   Genes: ABAYE0628 or ABAYE3470

9. Succinate-semialdehyde dehydrogenase (NADP), EC 1.2.1.16, 1.2.1.79
   H2O + Nicotinamide adenine dinucleotide phosphate + Succinic semialdehyde => 2 H+ + Nicotinamide adenine dinucleotide phosphate - reduced + Succinate  (cytosol)
   Genes: gabD [ABAYE0210] or gabD [ABAYE2329] or gabD [ABAYE2958]

10. 3-HYDROXYBUTYRATE-DEHYDROGENASE-RXN, EC 1.1.1.30
   (R)-3-Hydroxybutanoate + Nicotinamide adenine dinucleotide <=> Acetoacetate + H+ + Nicotinamide adenine dinucleotide - reduced  (cytosol)
   Genes: ABAYE1909

11. R R  butanediol dehydrogenase, EC 1.1.1.4
   R R 2 3 Butanediol C4H10O2 + Nicotinamide adenine dinucleotide <=> R Acetoin C4H8O2 + H+ + Nicotinamide adenine dinucleotide - reduced  (cytosol)
   Genes: ABAYE1943

12. Acetoin dehydrogenase, EC 1.1.1.303
   R Acetoin C4H8O2 + Nicotinamide adenine dinucleotide => Diacetyl C4H6O2 + H+ + Nicotinamide adenine dinucleotide - reduced  (cytosol)
   Genes: ABAYE1944

13. Acetoin dehydrogenase
   R Acetoin C4H8O2 + Nicotinamide adenine dinucleotide phosphate => Diacetyl C4H6O2 + H+ + Nicotinamide adenine dinucleotide phosphate - reduced  (cytosol)
   Genes: ABAYE1944

14. Malate decarboxylating oxidoreductase (decarboxylating), EC 1.1.1.83
   D-Malate + Nicotinamide adenine dinucleotide => CO2 + Nicotinamide adenine dinucleotide - reduced + Pyruvate  (cytosol)
   Genes: ABAYE2964

15. HMGL_2
   Hydroxymethylglutaryl CoA C27H39N7O20P3S => Acetoacetate + Acetyl-CoA + H+  (cytosol)
   Genes: ABAYE0482 or ABAYE0915 or ABAYE2065 or ABAYE2290 or ABAYE2304 or ABAYE2311 or ABAYE2369 or ABAYE2370 or ABAYE2852 or ABAYE3186 or ABAYE3470 or ABAYE3763 or ABAYE3764

Subsystem: Butanoate metabolism